output_orthofinder_from_HS (PaulineGHG/aucomana): peptidoglycan biosynthesis IV (Enterococcus faecium)
Organism: an organism or community that the file does not name
5 reactions and 7 genes.

reaction | equation | compartment | EC | gene rule | PMID
peptidoglycan synthetase FtsI | 2 ditrans,octacis-undecaprenyldiphospho-N-acetyl-(N-acetylglucosaminyl)muramoyl-L-alanyl-γ-D-isoglutaminyl-N-(β-D-asparaginyl)-L-lysyl-D-alanyl-D-alanine → H+ + a peptidoglycan dimer (E. faeciums) + di-trans,octa-cis-undecaprenyl diphosphate | cytosol | - | (c0102) or (c0183) | -
D-alanyl-D-alanine carboxypeptidase/D-alanyl-D-alanine-endopeptidase | 2 a peptidoglycan dimer (E. faeciums) + H+ → a peptidoglycan tetramer with a D,D cross-link (Enterococcus faecium) + D-alanine | cytosol | - | (c0924) or (c2538) or (c3939) | -
phospho-N-acetylmuramoyl-pentapeptide- transferase | UDP-N-acetyl-α-D-muramoyl-L-alanyl-γ-D-glutamyl-L-lysyl-D-alanyl-D-alanine + di-trans,octa-cis-undecaprenyl phosphate ⇌ undecaprenyl-diphospho-N-acetylmuramoyl-L-alanyl-γ-D-glutamyl-L-lysyl- D-alanyl-D-alanine + UMP | cytosol | - | c0105 | -
undecaprenyldiphospho-muramoylpentapeptide beta-N-acetylglucosaminyltransferase | undecaprenyl-diphospho-N-acetylmuramoyl-L-alanyl-γ-D-glutamyl-L-lysyl- D-alanyl-D-alanine + UDP-N-acetyl-α-D-glucosamine → H+ + ditrans,octacis-undecaprenyldiphospho-N-acetyl-(N-acetyl-β-D-glucosaminyl)muramoyl-L-alanyl-γ-D-glutamyl-L-lysyl-D-alanyl-D-alanine + UDP | cytosol | - | c0108 | -
peptidoglycan synthetase FtsI | a peptidoglycan with (L-alanyl-γ-D-glutamyl-L-lysyl-D-alanyl-D-alanine) pentapeptide + ditrans,octacis-undecaprenyldiphospho-N-acetyl-(N-acetyl-β-D-glucosaminyl)muramoyl-L-alanyl-γ-D-glutamyl-L-lysyl-D-alanyl-D-alanine → di-trans,octa-cis-undecaprenyl diphosphate + a peptidoglycan with (L-alanyl-γ-D-glutamyl-L-lysyl-D-alanyl-D-alanine) pentapeptide | cytosol | - | (c0102) or (c0183) | -